Pathway: Ether lipid metabolism - Mycobacterium tuberculosis variant bovis BCG Korea 1168P
KEGG pathway mbk00565
Organism: Mycobacterium tuberculosis variant bovis BCG Korea 1168P (Prokaryotes > Bacteria > Actinomycetota > Mycobacterium)
The steps and any description are KEGG's general ones. This genome's genes are matched to them by orthology.
Only part of this genome's gene assignments is listed here.
Class: Metabolism > Lipid metabolism

Reactions
- O-1-Alk-1-enyl-2-acyl-sn-glycero-3-phosphoethanolamine => 1-Alkenyl-2-acylglycerol. O-1-Alk-1-enyl-2-acyl-sn-glycero-3-phosphoethanolamine + H2O <=> 1-Alkenyl-2-acylglycerol + Ethanolamine phosphate (R07381, EC 3.1.4.3). Catalysed by phospholipase C: K60_018450.
- Acylglycerone phosphate => O-Alkylglycerone phosphate. Acylglycerone phosphate + Long-chain alcohol <=> O-Alkylglycerone phosphate + Long-chain acid anion (R04311, EC 2.5.1.26). Catalysed by alkyldihydroxyacetonephosphate synthase: K60_023360, K60_032240.
